Ascorbate and aldarate metabolism in Escherichia coli (strain ATCC 55124 / KO11)
Subsystem of Path2Models BMID000000141052, a genome-scale metabolic model of Escherichia coli (strain ATCC 55124 / KO11). It holds 14 reactions and 28 genes.
The model assigns no subsystems; reactions are grouped by the KEGG pathway of their KEGG reaction, so a group may be only a fragment of its pathway. Arrows are two-way because the pipeline did not curate directions.

reaction | equation | compartment | EC | gene rule | PMID
L-ribulose-5-phosphate 4-epimerase | D-xylulose 5-phosphate(2-) <=> L-ribulose 5-phosphate(2-) | intracellular | 5.1.3.4 | EKO11_0143 or EKO11_3853 or EKO11_4114 or MetaCyc_GI1Q_144_MONOMER or MetaCyc_GI1Q_3928_MONOMER | -
L-ribulose-5-phosphate 3-epimerase | L-xylulose 5-phosphate(2-) <=> L-ribulose 5-phosphate(2-) | intracellular | 5.-.-.-, 5.1.3.1, 5.1.3.22 | EKO11_0144 or EKO11_4115 or MetaCyc_GI1Q_145_MONOMER or MetaCyc_GI1Q_4194_MONOMER | -
3-Dehydro-L-gulonate:NADP+ 2-oxidoreductase | H(+) + NADPH + 2,3-diketogulonate <=> NADP(+) + 3-dehydro-L-gulonate | intracellular | 1.1.1.130 | EKO11_0151 | -
ATP:3-dehydro-L-gulonate 6-phosphotransferase | H(+) + 3-dehydro-L-gulonate 6-phosphate + ADP <=> ATP + 3-dehydro-L-gulonate | intracellular | 2.7.1.53 | EKO11_0146 | -
3-Dehydro-L-gulonate:NAD+ 2-oxidoreductase | H(+) + NADH(2-) + 2,3-diketogulonate <=> 3-dehydro-L-gulonate + NAD(+) | intracellular | 1.1.1.130 | EKO11_0151 | -
UDP-glucose:NAD+ 6-oxidoreductase | H2O + UDP-D-glucose(2-) + 2 NAD(+) <=> 3 H(+) + 2 NADH(2-) + UDP-alpha-D-glucuronate(3-) | intracellular | 1.1.1.22 | EKO11_1766 or MetaCyc_GI1Q_1800_MONOMER or MetaCyc_GI1Q_4673_MONOMER | -
R07671 | ascorbate + Protein N(pi)-phospho-L-histidine <=> Protein histidine + L-ascorbate-6-phosphate | intracellular | 2.7.1.69 | EKO11_3787 or EKO11_4117 or EKO11_4119 | -
R07677 | H2O + L-ascorbate-6-phosphate <=> H(+) + 3-dehydro-L-gulonate 6-phosphate | intracellular | 3.1.1.- | EKO11_4120 or MetaCyc_GI1Q_4199_MONOMER | -
3-dehydro-L-gulonate-6-phosphate carboxy-lyase | H(+) + 3-dehydro-L-gulonate 6-phosphate <=> L-xylulose 5-phosphate(2-) + CO(2) | intracellular | 4.1.1.85 | EKO11_0145 or EKO11_4116 or MetaCyc_GI1Q_4195_MONOMER | -
R03277 | pyruvate + 2-hydroxy-3-oxopropanoate <=> 2-dehydro-3-deoxy-D-glucarate(2-) | intracellular | 4.1.2.20 | EKO11_0593 or MetaCyc_GI1Q_604_MONOMER | -
D-glucarate hydro-lyase | H2O + 2-dehydro-3-deoxy-D-glucarate(2-) <=> D-glucarate | intracellular | 4.2.1.40 | EKO11_0981 | -
D-Glucarate hydro-lyase | H2O + 5-dehydro-4-deoxy-D-glucarate(2-) <=> D-glucarate | intracellular | 4.2.1.40 | EKO11_0981 or MetaCyc_GI1Q_997_MONOMER | -
5-Dehydro-4-deoxy-D-glucarate tartronate-semialdehyde-lyase | pyruvate + 2-hydroxy-3-oxopropanoate <=> 5-dehydro-4-deoxy-D-glucarate(2-) | intracellular | 4.1.2.20 | EKO11_0593 or MetaCyc_GI1Q_604_MONOMER | -
galactarate hydro-lyase (5-dehydro-4-deoxy-D-glucarate-forming) | H2O + 5-dehydro-4-deoxy-D-glucarate(2-) <=> D-galactarate | intracellular | 4.2.1.42 | EKO11_0591 or MetaCyc_GI1Q_602_MONOMER | -